# Cardiolipin Biosynthesis CL(18:1(9Z)/20:2(11Z,14Z)/22:5(4Z,7Z,10Z,13Z,16Z)/20:2(11Z,14Z)) (SMP0653936)

Organism: Rattus norvegicus
Category: Metabolite Pathway / Metabolic

## Summary
Cardiolipin (CL) is an important component of the inner mitochondrial membrane where it constitutes about 20% of the total lipid composition. It is essential for the optimal function of numerous enzymes that are involved in mitochondrial energy metabolism (Wikipedia). Cardiolipin biosynthesis occurs mainly in the mitochondria, but there also exists an alternative synthesis route for CDP-diacylglycerol that takes place in the endoplasmic reticulum. This second route may supplement this pathway. All membrane-localized enzymes are coloured dark green in the image. First, dihydroxyacetone phosphate (or glycerone phosphate) from glycolysis is used by the cytosolic enzyme glycerol-3-phosphate dehydrogenase [NAD(+)] to synthesize sn-glycerol 3-phosphate. Second, the mitochondrial outer membrane enzyme glycerol-3-phosphate acyltransferase esterifies an acyl-group to the sn-1 position of sn-glycerol 3-phosphate to form 1-acyl-sn-glycerol 3-phosphate (lysophosphatidic acid or LPA). Third, the enzyme 1-acyl-sn-glycerol-3-phosphate acyltransferase converts LPA into phosphatidic acid (PA or 1,2-diacyl-sn-glycerol 3-phosphate) by esterifying an acyl-group to the sn-2 position of the glycerol backbone. PA is then transferred to the inner mitochondrial membrane to continue cardiolipin synthesis. Fourth, magnesium-dependent phosphatidate cytidylyltransferase catalyzes the conversion of PA into CDP-diacylglycerol. Fifth, CDP-diacylglycerol--glycerol-3-phosphate 3-phosphatidyltransferase synthesizes phosphatidylglycerophosphate (PGP). Sixth, phosphatidylglycerophosphatase and protein-tyrosine phosphatase dephosphorylates PGP to form phosphatidylglycerol (PG). Last, cardiolipin synthase catalyzes the synthesis of cardiolipin by transferring a phosphatidyl group from a second CDP-diacylglycerol to PG. It requires a divalent metal cation cofactor.

## References
PMID 15057822, PMID 22673903, PMID 15489334, PMID 15632090